Carbon metabolism - Bifidobacterium breve 689b
KEGG pathway bbrv01200
Organism: Bifidobacterium breve 689b (Prokaryotes > Bacteria > Actinomycetota > Bifidobacterium)
The steps and any description are KEGG's general ones. This genome's genes are matched to them by orthology.
Class: Pathway map

## Pentose phosphate pathway (Pentose phosphate cycle) (module M00004, complete in this genome)
Step 1: beta-D-Glucose 6-phosphate => D-Glucono-1,5-lactone 6-phosphate. beta-D-Glucose 6-phosphate + NADP+ <=> D-Glucono-1,5-lactone 6-phosphate + NADPH + H+ (R02736, EC 1.1.1.363, 1.1.1.49). Catalysed by glucose-6-phosphate 1-dehydrogenase: B689b_0215. Alternatively: beta-D-Glucose 6-phosphate + NAD+ <=> D-Glucono-1,5-lactone 6-phosphate + NADH + H+ (R10907, EC 1.1.1.363). Catalysed by glucose-6-phosphate 1-dehydrogenase: B689b_0215.
Step 2: D-Glucono-1,5-lactone 6-phosphate => 6-Phospho-D-gluconate. D-Glucono-1,5-lactone 6-phosphate + H2O <=> 6-Phospho-D-gluconate (R02035, EC 3.1.1.31). Catalysed by 6-phosphogluconolactonase: B689b_0213; 6-phosphogluconolactonase: B689b_0174.
Step 3: 6-Phospho-D-gluconate => D-Ribulose 5-phosphate. 6-Phospho-D-gluconate + NADP+ <=> D-Ribulose 5-phosphate + CO2 + NADPH + H+ (R01528, EC 1.1.1.44). Catalysed by 6-phosphogluconate dehydrogenase: B689b_0212, B689b_0531. Alternatively: 6-Phospho-D-gluconate + NAD+ <=> D-Ribulose 5-phosphate + CO2 + NADH + H+ (R10221, EC 1.1.1.343). Catalysed by 6-phosphogluconate dehydrogenase: B689b_0212, B689b_0531.
Step 4: D-Ribulose 5-phosphate <=> D-Xylulose 5-phosphate (R01529, EC 5.1.3.1). Catalysed by ribulose-phosphate 3-epimerase: B689b_1058.
Step 5: From the product of step 3: D-Ribulose 5-phosphate <=> D-Ribose 5-phosphate. D-Ribose 5-phosphate <=> D-Ribulose 5-phosphate (R01056, EC 5.3.1.6). Catalysed by ribose 5-phosphate isomerase A: B689b_1629.
Step 6: D-Ribose 5-phosphate + D-Xylulose 5-phosphate <=> Sedoheptulose 7-phosphate + D-Glyceraldehyde 3-phosphate. Sedoheptulose 7-phosphate + D-Glyceraldehyde 3-phosphate <=> D-Ribose 5-phosphate + D-Xylulose 5-phosphate (R01641, EC 2.2.1.1). Catalysed by transketolase: B689b_1019.
Step 7: Sedoheptulose 7-phosphate + D-Glyceraldehyde 3-phosphate <=> D-Erythrose 4-phosphate + D-Fructose 6-phosphate (R08575, EC 2.2.1.2). Catalysed by transaldolase: B689b_1018.
Step 8: D-Erythrose 4-phosphate + D-Xylulose 5-phosphate <=> D-Fructose 6-phosphate + D-Glyceraldehyde 3-phosphate. D-Fructose 6-phosphate + D-Glyceraldehyde 3-phosphate <=> D-Erythrose 4-phosphate + D-Xylulose 5-phosphate (R01067, EC 2.2.1.1). Catalysed by transketolase: B689b_1019.
Step 9: D-Fructose 6-phosphate <=> alpha-D-Glucose 6-phosphate. alpha-D-Glucose 6-phosphate <=> D-Fructose 6-phosphate (R13199, EC 5.3.1.9). Catalysed by glucose-6-phosphate isomerase: B689b_0401.
Step 10: alpha-D-Glucose 6-phosphate <=> beta-D-Glucose 6-phosphate (R02739, EC 5.3.1.9). Catalysed by glucose-6-phosphate isomerase: B689b_0401.

## Glycolysis, core module involving three-carbon compounds (module M00002, complete in this genome)
Step 1: Glycerone phosphate <=> D-Glyceraldehyde 3-phosphate. D-Glyceraldehyde 3-phosphate <=> Glycerone phosphate (R01015, EC 5.3.1.1). Catalysed by triosephosphate isomerase (TIM): B689b_1011.
Step 2: D-Glyceraldehyde 3-phosphate <=> 3-Phospho-D-glyceroyl phosphate. D-Glyceraldehyde 3-phosphate + Orthophosphate + NAD+ <=> 3-Phospho-D-glyceroyl phosphate + NADH + H+ (R01061, EC 1.2.1.12). Catalysed by glyceraldehyde 3-phosphate dehydrogenase (phosphorylating): B689b_1262.
Step 3: 3-Phospho-D-glyceroyl phosphate <=> 3-Phospho-D-glycerate. ATP + 3-Phospho-D-glycerate <=> ADP + 3-Phospho-D-glyceroyl phosphate (R01512, EC 2.7.2.3). Catalysed by phosphoglycerate kinase: B689b_1010.
Step 4: 3-Phospho-D-glycerate <=> 2-Phospho-D-glycerate. 2-Phospho-D-glycerate <=> 3-Phospho-D-glycerate (R01518, EC 5.4.2.11). Catalysed by 2,3-bisphosphoglycerate-dependent phosphoglycerate mutase: B689b_1147, B689b_1603.
Step 5: 2-Phospho-D-glycerate <=> Phosphoenolpyruvate. 2-Phospho-D-glycerate <=> Phosphoenolpyruvate + H2O (R00658, EC 4.2.1.11). Catalysed by enolase 1/2/3: B689b_0742.
Step 6: Phosphoenolpyruvate => Pyruvate. ATP + Pyruvate <=> ADP + Phosphoenolpyruvate (R00200, EC 2.7.1.40). Catalysed by pyruvate kinase: B689b_0774.

## Serine biosynthesis, glycerate-3P => serine (module M00020, complete in this genome)
Step 1: 3-Phospho-D-glycerate => 3-Phosphonooxypyruvate. 3-Phospho-D-glycerate + NAD+ <=> 3-Phosphonooxypyruvate + NADH + H+ (R01513, EC 1.1.1.95). Catalysed by D-3-phosphoglycerate dehydrogenase / 2-oxoglutarate reductase: B689b_1297.
Step 2: 3-Phosphonooxypyruvate => O-Phospho-L-serine. O-Phospho-L-serine + 2-Oxoglutarate <=> 3-Phosphonooxypyruvate + L-Glutamate (R04173, EC 2.6.1.52). Catalysed by phosphoserine aminotransferase: B689b_1599.
Step 3: O-Phospho-L-serine => L-Serine. O-Phospho-L-serine + H2O <=> L-Serine + Orthophosphate (R00582, EC 3.1.3.3). Catalysed by phosphoserine phosphatase: B689b_1416, B689b_1552.

## Citrate cycle, first carbon oxidation, oxaloacetate => 2-oxoglutarate (module M00010, complete in this genome)
Step 1: Oxaloacetate + Acetyl-CoA <=> Citrate. Citrate + CoA <=> Acetyl-CoA + H2O + Oxaloacetate (R00351, EC 2.3.3.1). Catalysed by citrate synthase: B689b_1492.
Step 2: Citrate => Isocitrate. Citrate <=> cis-Aconitate + H2O (R01325, EC 4.2.1.3). Catalysed by aconitate hydratase A / 2-methylisocitrate dehydratase: B689b_1220. Then: Isocitrate <=> cis-Aconitate + H2O (R01900, EC 4.2.1.3). Catalysed by aconitate hydratase A / 2-methylisocitrate dehydratase: B689b_1220. Alternatively: Citrate <=> Isocitrate (R01324, EC 4.2.1.3). Catalysed by aconitate hydratase A / 2-methylisocitrate dehydratase: B689b_1220.
Step 3: Isocitrate => 2-Oxoglutarate. Isocitrate + NADP+ <=> Oxalosuccinate + NADPH + H+ (R01899, EC 1.1.1.42). Catalysed by isocitrate dehydrogenase: B689b_1122. Then: Oxalosuccinate <=> 2-Oxoglutarate + CO2 (R00268, EC 1.1.1.42). Catalysed by isocitrate dehydrogenase: B689b_1122. Alternatively: Isocitrate + NADP+ <=> 2-Oxoglutarate + CO2 + NADPH + H+ (R00267, EC 1.1.1.42). Catalysed by isocitrate dehydrogenase: B689b_1122.

## Phosphate acetyltransferase-acetate kinase pathway, acetyl-CoA => acetate (module M00579, complete in this genome)
Step 1: Acetyl-CoA <=> Acetyl phosphate. Acetyl-CoA + Orthophosphate <=> CoA + Acetyl phosphate (R00230, EC 2.3.1.8). Catalysed by phosphate acetyltransferase: B689b_0790.
Step 2: Acetyl phosphate <=> Acetate. ATP + Acetate <=> ADP + Acetyl phosphate (R00315, EC 2.7.2.1). Catalysed by acetate kinase: B689b_0789.

## Glycolysis (Embden-Meyerhof pathway), glucose => pyruvate (module M00001, partly present)
Step 1: alpha-D-Glucose => alpha-D-Glucose 6-phosphate. ATP + alpha-D-Glucose <=> ADP + alpha-D-Glucose 6-phosphate (R01786, EC 2.7.1.2). Catalysed by glucokinase: B689b_0140, B689b_0860, B689b_1279, B689b_1523. Alternatively: Polyphosphate + alpha-D-Glucose <=> Polyphosphate + alpha-D-Glucose 6-phosphate (R02189, EC 2.7.1.63). Catalysed by polyphosphate glucokinase: B689b_1350.
Step 2: alpha-D-Glucose 6-phosphate <=> D-Fructose 6-phosphate. Reaction R13199 (B689b_0401), as in step 9 of module M00004.
Step 3: D-Fructose 6-phosphate => D-Fructose 1,6-bisphosphate. Reaction R00756 or R05805. No gene is listed for this step.
Step 4: D-Fructose 1,6-bisphosphate <=> Glycerone phosphate + D-Glyceraldehyde 3-phosphate (R01068, EC 4.1.2.13). Catalysed by fructose-bisphosphate aldolase, class II: B689b_0084.
Step 5: Glycerone phosphate <=> D-Glyceraldehyde 3-phosphate. Reaction R01015 (B689b_1011), as in step 1 of module M00002.
Step 6: D-Glyceraldehyde 3-phosphate <=> 3-Phospho-D-glyceroyl phosphate. Reaction R01061 (B689b_1262), as in step 2 of module M00002.
Step 7: 3-Phospho-D-glyceroyl phosphate <=> 3-Phospho-D-glycerate. Reaction R01512 (B689b_1010), as in step 3 of module M00002.
Step 8: 3-Phospho-D-glycerate <=> 2-Phospho-D-glycerate. Reaction R01518 (B689b_1147, B689b_1603), as in step 4 of module M00002.
Step 9: 2-Phospho-D-glycerate <=> Phosphoenolpyruvate. Reaction R00658 (B689b_0742), as in step 5 of module M00002.
Step 10: Phosphoenolpyruvate => Pyruvate. Reaction R00200 (B689b_0774), as in step 6 of module M00002.

## Further reactions
Acetyl-CoA => Malonyl-CoA. ATP + Acetyl-CoA + HCO3- <=> ADP + Orthophosphate + Malonyl-CoA (R00742, EC 6.4.1.2). Catalysed by acetyl-CoA/propionyl-CoA/long-chain acyl-CoA carboxylase, biotin carboxylase, biotin carboxyl carrier protein: B689b_1749.
Propanoyl-CoA => (S)-Methylmalonyl-CoA. ATP + Propanoyl-CoA + HCO3- <=> ADP + Orthophosphate + (S)-Methylmalonyl-CoA (R01859, EC 6.4.1.3). Catalysed by propionyl-CoA carboxylase beta subunit: B689b_1748; acetyl-CoA/propionyl-CoA/long-chain acyl-CoA carboxylase, biotin carboxylase, biotin carboxyl carrier protein: B689b_1749.
Succinate <=> Fumarate. Quinone + Succinate <=> Hydroquinone + Fumarate (R02164, EC 1.3.5.1). Catalysed by succinate dehydrogenase flavoprotein subunit: B689b_0834; succinate dehydrogenase iron-sulfur subunit: B689b_0833.
Phosphoenolpyruvate => Oxaloacetate. Orthophosphate + Oxaloacetate <=> H2O + Phosphoenolpyruvate + CO2 (R00345, EC 4.1.1.31). Catalysed by phosphoenolpyruvate carboxylase: B689b_0036.
Succinate <=> Succinyl-CoA. ATP + Succinate + CoA <=> ADP + Orthophosphate + Succinyl-CoA (R00405, EC 6.2.1.5). Catalysed by succinyl-CoA synthetase alpha subunit: B689b_1034; succinyl-CoA synthetase beta subunit: B689b_1033.
D-Erythrose 4-phosphate + Glycerone phosphate => Sedoheptulose 1,7-bisphosphate. Sedoheptulose 1,7-bisphosphate <=> Glycerone phosphate + D-Erythrose 4-phosphate (R01829, EC 4.1.2.13). Catalysed by fructose-bisphosphate aldolase, class II: B689b_0084.
Glycine => Ammonia. Glycine + Tetrahydrofolate + NAD+ <=> 5,10-Methylenetetrahydrofolate + Ammonia + CO2 + NADH + H+ (R01221, EC 1.4.1.27). Catalysed by dihydrolipoyl dehydrogenase: B689b_0683; glycine cleavage system H protein: B689b_0460.
Formate + Tetrahydrofolate => 10-Formyltetrahydrofolate. Tetrahydrofolate + Formate + ATP <=> ADP + Orthophosphate + 10-Formyltetrahydrofolate (R00943, EC 6.3.4.3). Catalysed by formate--tetrahydrofolate ligase: B689b_0168.
10-Formyltetrahydrofolate => 5,10-Methenyltetrahydrofolate. 5,10-Methenyltetrahydrofolate + H2O <=> 10-Formyltetrahydrofolate + H+ (R01655, EC 3.5.4.9). Catalysed by methylenetetrahydrofolate dehydrogenase (NADP+) / methenyltetrahydrofolate cyclohydrolase: B689b_0769.
5,10-Methenyltetrahydrofolate => 5,10-Methylenetetrahydrofolate. 5,10-Methylenetetrahydrofolate + NADP+ <=> 5,10-Methenyltetrahydrofolate + NADPH (R01220, EC 1.5.1.5). Catalysed by methylenetetrahydrofolate dehydrogenase (NADP+) / methenyltetrahydrofolate cyclohydrolase: B689b_0769.
5,10-Methylenetetrahydrofolate => 5-Methyltetrahydrofolate. 5-Methyltetrahydrofolate + NAD+ <=> 5,10-Methylenetetrahydrofolate + NADH + H+ (R07168, EC 1.5.1.54). Catalysed by methylenetetrahydrofolate reductase (NADH): B689b_0982.
D-arabino-Hex-3-ulose 6-phosphate <=> D-Fructose 6-phosphate (R05339, EC 5.3.1.27). Catalysed by 6-phospho-3-hexuloisomerase: B689b_1820.
Dihydrolipoylprotein => Lipoylprotein. Dihydrolipoylprotein + NAD+ <=> Lipoylprotein + NADH + H+ (R03815, EC 1.8.1.4). Catalysed by dihydrolipoyl dehydrogenase: B689b_0683.
D-Ribose 5-phosphate <=> 5-Phospho-alpha-D-ribose 1-diphosphate. ATP + D-Ribose 5-phosphate <=> AMP + 5-Phospho-alpha-D-ribose 1-diphosphate (R01049, EC 2.7.6.1). Catalysed by ribose-phosphate pyrophosphokinase: B689b_0791.
(Z)-But-2-ene-1,2,3-tricarboxylate <=> (2S,3R)-3-Hydroxybutane-1,2,3-tricarboxylate. (2S,3R)-3-Hydroxybutane-1,2,3-tricarboxylate <=> (Z)-But-2-ene-1,2,3-tricarboxylate + H2O (R04425, EC 4.2.1.99). Catalysed by aconitate hydratase A / 2-methylisocitrate dehydratase: B689b_1220.
Pyruvate => Acetyl-CoA. Pyruvate + CoA + NAD+ <=> Acetyl-CoA + CO2 + NADH + H+ (R00209, EC 1.2.1.104). Catalysed by dihydrolipoyl dehydrogenase: B689b_0683.
2-Oxoglutarate => Succinyl-CoA. 2-Oxoglutarate + CoA + NAD+ <=> Succinyl-CoA + CO2 + NADH + H+ (R08549, EC 1.2.1.105). Catalysed by dihydrolipoyl dehydrogenase: B689b_0683.
alpha-D-Glucose 6-phosphate <=> beta-D-Fructose 6-phosphate (R02740, EC 5.3.1.9). Catalysed by glucose-6-phosphate isomerase: B689b_0401.
L-Serine => Ammonia + Pyruvate. L-Serine <=> Pyruvate + Ammonia (R00220, EC 4.3.1.17, 4.3.1.19). Catalysed by L-serine dehydratase: B689b_0747; threonine dehydratase: B689b_1887.
D-Gluconic acid => 6-Phospho-D-gluconate. ATP + D-Gluconic acid <=> ADP + 6-Phospho-D-gluconate (R01737, EC 2.7.1.12). Catalysed by gluconokinase: B689b_0532.

## Modules complete in this genome
Serine biosynthesis, glycerate-3P => serine (M00020)
Citrate cycle, first carbon oxidation, oxaloacetate => 2-oxoglutarate (M00010)
Glycolysis, core module involving three-carbon compounds (M00002)
Pentose phosphate pathway (Pentose phosphate cycle) (M00004)
PRPP biosynthesis, ribose-5P => PRPP (M00005)
Pentose phosphate pathway, oxidative phase, glucose-6P => ribulose-5P (M00006)
Pentose phosphate pathway, non-oxidative phase, fructose-6P => ribose-5P (M00007)
Phosphate acetyltransferase-acetate kinase pathway, acetyl-CoA => acetate (M00579)
